Alanine, aspartate and glutamate metabolism in Pasteurella multocida 36950
Subsystem of Path2Models BMID000000140744, a genome-scale metabolic model of Pasteurella multocida 36950. It holds 29 reactions and 31 genes.
The model assigns no subsystems; reactions are grouped by the KEGG pathway of their KEGG reaction, so a group may be only a fragment of its pathway. Arrows are two-way because the pipeline did not curate directions.

- H2O + L-glutamine zwitterion + 5-phosphoribosyl diphosphate <-> diphosphate(3-) + 5-phosphonato-D-ribosylaminium(1-) + L-glutamate in the intracellular. 5-phosphoribosylamine:diphosphate phospho-alpha-D-ribosyltransferase (glutamate-amidating) (EC 2.4.2.14), encoded by Pmu_07670 or MetaCyc_GJSX_757_MONOMER. KEGG R01072.
- H2O + 2 ATP + L-glutamine zwitterion + bicarbonate <-> 2 H(+) + carbamoyl phosphate(2-) + 2 ADP + L-glutamate + phosphate in the intracellular. hydrogen-carbonate:L-glutamine amido-ligase (ADP-forming, carbamate-phosphorylating) (EC 6.3.5.5), encoded by Pmu_17620 or Pmu_17650 or MetaCyc_GJSX_1742_MONOMER or MetaCyc_GJSX_1745_MONOMER. KEGG R00575.
- H(+) + N-carbamoyl-L-aspartate(2-) + phosphate <-> carbamoyl phosphate(2-) + L-aspartate(1-) in the intracellular. carbamoyl-phosphate:L-aspartate carbamoyltransferase (EC 2.1.3.2), encoded by MetaCyc_GJSX_1745_MONOMER. KEGG R01397.
- H(+) + IMP(2-) + L-aspartate(1-) + GTP <-> 2 H(+) + GDP(2-) + N(6)-(1,2-dicarboxylatoethyl)-AMP(4-) + phosphate in the intracellular. IMP:L-aspartate ligase (GDP-forming) (EC 6.3.4.4), encoded by Pmu_02370 or MetaCyc_GJSX_230_MONOMER. KEGG R01135.
- AMP + fumarate(2-) <-> N(6)-(1,2-dicarboxylatoethyl)-AMP(4-) in the intracellular. N6-(1,2-dicarboxyethyl)AMP AMP-lyase (fumarate-forming) (EC 4.3.2.2), encoded by Pmu_14830 or MetaCyc_GJSX_1465_MONOMER. KEGG R01083.
- H(+) + diphosphate(3-) + AMP + L-asparagine zwitterion <-> NH4(+) + ATP + L-aspartate(1-) in the intracellular. L-aspartate:ammonia ligase (AMP-forming) (EC 6.3.1.1, 6.3.5.4), encoded by Pmu_18420 or MetaCyc_GJSX_1820_MONOMER. KEGG R00483.
- H(+) + diphosphate(3-) + AMP + (N(omega)-L-arginino)succinate(1-) <-> L-citrulline zwitterion + ATP + L-aspartate(1-) in the intracellular. L-Citrulline:L-aspartate ligase (AMP-forming) (EC 6.3.4.5), encoded by Pmu_08950 or MetaCyc_GJSX_882_MONOMER. KEGG R01954.
- NH4(+) + fumarate(2-) <-> L-aspartate(1-) in the intracellular. L-Aspartate ammonia-lyase (EC 3.5.1.38, 4.3.1.1), encoded by Pmu_00520 or MetaCyc_GJSX_51_MONOMER. KEGG R00490.
- NH4(+) + L-aspartate(1-) <-> L-asparagine zwitterion + H2O in the intracellular. L-Asparagine amidohydrolase (EC 3.5.1.1, 3.5.1.38, 3.5.5.4), encoded by Pmu_18420. KEGG R00485.
- H2O + ATP + L-glutamine zwitterion + L-aspartate(1-) <-> H(+) + diphosphate(3-) + AMP + L-asparagine zwitterion + L-glutamate in the intracellular. L-aspartate:L-glutamine amido-ligase (AMP-forming) (EC 6.3.5.4), encoded by Pmu_18420. KEGG R00578.
- pyruvate + L-glutamate <-> 2-oxoglutarate + L-alanine zwitterion in the intracellular. L-Alanine:2-oxoglutarate aminotransferase (EC 2.6.1.2), encoded by Pmu_12700. KEGG R00258.
- H2O + NADP(+) + L-glutamate <-> H(+) + NH4(+) + 2-oxoglutarate + NADPH in the intracellular. L-Glutamate:NADP+ oxidoreductase (deaminating) (EC 1.4.1.13, 1.4.1.2, 1.4.1.3, 1.4.1.4), encoded by Pmu_12800 or MetaCyc_GJSX_1265_MONOMER. KEGG R00248.
- H2O + NAD(+) + L-glutamate <-> H(+) + NADH(2-) + NH4(+) + 2-oxoglutarate in the intracellular. L-glutamate:NAD+ oxidoreductase (deaminating) (EC 1.4.1.2, 1.4.1.3, 1.4.1.4), encoded by Pmu_12800. KEGG R00243.
- H(+) + NADH(2-) + 2-oxoglutarate + L-glutamine zwitterion <-> NAD(+) + 2 L-glutamate in the intracellular. L-glutamate:NAD+ oxidoreductase (transaminating) (EC 1.4.1.14), encoded by Pmu_12800. KEGG R00093.
- H(+) + L-glutamine zwitterion + ADP + phosphate <-> NH4(+) + ATP + L-glutamate in the intracellular. L-Glutamate:ammonia ligase (ADP-forming) (EC 6.3.1.2), encoded by Pmu_22150 or MetaCyc_GJSX_2189_MONOMER. KEGG R00253.
- 2 H2O + (S)-1-pyrroline-5-carboxylate + NAD(+) <-> H(+) + NADH(2-) + L-glutamate in the intracellular. (S)-1-pyrroline-5-carboxylate:NAD+ oxidoreductase (EC 1.5.1.-, 1.5.1.12), encoded by Pmu_06560. KEGG R00707.
- 2 H2O + (S)-1-pyrroline-5-carboxylate + NADP(+) <-> H(+) + NADPH + L-glutamate in the intracellular. (S)-1-pyrroline-5-carboxylate:NADP+ oxidoreductase (EC 1.5.1.12), encoded by Pmu_06560 or MetaCyc_GJSX_646_MONOMER. KEGG R00708.
- L-glutamine zwitterion + beta-D-fructofuranose 6-phosphate(2-) <-> 2-ammonio-2-deoxy-D-glucopyranose 6-phosphate(1-) + L-glutamate in the intracellular. L-glutamine:D-fructose-6-phosphate isomerase (deaminating) (EC 2.6.1.16), encoded by Pmu_20380 or Pmu_09620. KEGG R00768.
- H2O + L-glutamine zwitterion <-> NH4(+) + L-glutamate in the intracellular. L-Glutamine amidohydrolase (EC 1.4.1.13, 1.4.7.1, 3.5.1.2, 3.5.1.38, 4.3.3.6, 6.3.5.4, 6.3.5.5), encoded by Pmu_22150 or MetaCyc_GJSX_1742_MONOMER or MetaCyc_GJSX_1745_MONOMER or MetaCyc_GJSX_2128_MONOMER. KEGG R00256.
- H(+) + 2-oxoglutarate + L-glutamine zwitterion + NADPH <-> NADP(+) + 2 L-glutamate in the intracellular. L-Glutamate:NADP+ oxidoreductase (transaminating) (EC 1.4.1.13), encoded by Pmu_12800. KEGG R00114.
- oxaloacetate + L-glutamate <-> 2-oxoglutarate + L-aspartate(1-) in the intracellular. L-Aspartate:2-oxoglutarate aminotransferase (EC 2.6.1.1), encoded by Pmu_12700 or MetaCyc_GJSX_678_MONOMER. KEGG R00355.
- 4-oxobutanoate + L-glutamate <-> 4-aminobutanoate + 2-oxoglutarate in the intracellular. 4-aminobutanoate:2-oxoglutarate aminotransferase (EC 2.6.1.19), no gene assigned. KEGG R01648.
- pyruvate + L-aspartate(1-) <-> L-alanine zwitterion + oxaloacetate in the intracellular. L-alanine:oxaloacetate aminotransferase (EC 2.6.1.12), encoded by Pmu_12700. KEGG R00400.
- pyruvate + glycine <-> L-alanine zwitterion + glyoxylate in the intracellular. L-Alanine:glyoxylate aminotransferase (EC 2.6.1.44), encoded by Pmu_12700. KEGG R00369.
- H2O + L-alanine zwitterion + NAD(+) <-> H(+) + NADH(2-) + NH4(+) + pyruvate in the intracellular. L-Alanine:NAD+ oxidoreductase (deaminating) (EC 1.4.1.1), encoded by Pmu_12700. KEGG R00396.
- 2 H(+) + NADH(2-) + succinate(2-) <-> 4-oxobutanoate + H2O + NAD(+) in the intracellular. Succinate-semialdehyde:NAD+ oxidoreductase (EC 1.2.1.16, 1.2.1.24), encoded by Pmu_18030. KEGG R00713.
- 2 H(+) + succinate(2-) + NADPH <-> 4-oxobutanoate + H2O + NADP(+) in the intracellular. Succinate-semialdehyde:NADP+ oxidoreductase (EC 1.2.1.16, 1.2.1.79), encoded by Pmu_18030 or MetaCyc_GJSX_1781_MONOMER. KEGG R00714.
- 3 H(+) + carbamoyl phosphate(2-) + 2 ADP + phosphate <-> CO(2) + NH4(+) + H2O + 2 ATP in the intracellular. Carbon-dioxide:ammonia ligase (ADP-forming,carbamate-phosphorylating) (EC 6.3.4.16), encoded by MetaCyc_GJSX_1742_MONOMER or MetaCyc_GJSX_1745_MONOMER. KEGG R00149.
- L-argininium(1+) + fumarate(2-) <-> (N(omega)-L-arginino)succinate(1-) in the intracellular. 2-(Nomega-L-arginino)succinate arginine-lyase (fumarate-forming) (EC 4.3.2.1), encoded by Pmu_00310 or MetaCyc_GJSX_31_MONOMER. KEGG R01086.